A KEGG organism pathway
Organism: Aeromonas hydrophila ML09-119 (Prokaryotes > Bacteria > other Gammaproteobacteria > Aeromonas)
Projected from a reference pathway through KEGG orthologs, so not all of it need apply to this organism.

Reaction sequence 1
1) L-Tyrosine <=> 3-(4-Hydroxyphenyl)pyruvate. L-Tyrosine + 2-Oxoglutarate <=> 3-(4-Hydroxyphenyl)pyruvate + L-Glutamate (R00734, EC 2.6.1.1, 2.6.1.57, 2.6.1.9). Catalysed by aspartate aminotransferase: AHML_15015; histidinol-phosphate aminotransferase: AHML_12055; aromatic-amino-acid transaminase: AHML_03205.
2) 3-(4-Hydroxyphenyl)pyruvate => Homogentisate. 3-(4-Hydroxyphenyl)pyruvate + Oxygen <=> Homogentisate + CO2 (R02521, EC 1.13.11.27). Catalysed by 4-hydroxyphenylpyruvate dioxygenase: AHML_14120.
3) Homogentisate => 4-Maleylacetoacetate. Homogentisate + Oxygen <=> 4-Maleylacetoacetate (R02519, EC 1.13.11.5). Catalysed by homogentisate 1,2-dioxygenase: AHML_14115.
4) 4-Maleylacetoacetate <=> 4-Fumarylacetoacetate (R03181, EC 5.2.1.2). Catalysed by maleylacetoacetate isomerase: AHML_14105.
5) 4-Fumarylacetoacetate => Acetoacetate + Fumarate. Acetoacetate + Fumarate <=> 4-Fumarylacetoacetate + H2O (R01364, EC 3.7.1.2). Catalysed by fumarylacetoacetate (FAA) hydrolase: AHML_14110.

Further reactions
  Succinate semialdehyde => Succinate. Succinate semialdehyde + NAD+ + H2O <=> Succinate + NADH + H+ (R00713, EC 1.2.1.16). Catalysed by succinate-semialdehyde dehydrogenase / glutarate-semialdehyde dehydrogenase: AHML_16185.
  Succinate semialdehyde => Succinate. Succinate semialdehyde + NADP+ + H2O <=> Succinate + NADPH + H+ (R00714, EC 1.2.1.16, 1.2.1.79). Catalysed by succinate-semialdehyde dehydrogenase / glutarate-semialdehyde dehydrogenase: AHML_16185.
  3,4-Dihydroxyphenylethyleneglycol <=> 3,4-Dihydroxymandelaldehyde. 3,4-Dihydroxyphenylethyleneglycol + NAD+ <=> 3,4-Dihydroxymandelaldehyde + NADH + H+ (R04880, EC 1.1.1.1). Catalysed by S-(hydroxymethyl)glutathione dehydrogenase / alcohol dehydrogenase: AHML_01070; acetaldehyde dehydrogenase / alcohol dehydrogenase: AHML_13890; alcohol dehydrogenase: AHML_08140.

This pathway is Tyrosine metabolism - Aeromonas hydrophila ML09-119.
KEGG pathway ahy00350
Class: Metabolism > Amino acid metabolism

Modules complete in this genome
  Tyrosine degradation, tyrosine => homogentisate (M00044)
